Escherichia_coli_MODEL (pavan-kumar-s/community_modelling): Cell Envelope Biosynthesis
Organism: Escherichia coli
15 reactions and 9 genes.
The model file names no subsystems; reactions are grouped by the subsystem or pathway that their identifiers have in BiGG, VMH, KEGG or MetaCyc, so a group may be only a fragment of its pathway.

1. acyl-[acyl-carrier-protein] synthetase  (n-C16:1), EC 6.2.1.20
   ATP + ACP + hexadecenoate → PPi + AMP + 2 H+ + Hexadecenoyl-ACP  (cytosol)
   Genes: Escherichia_coli.CDS.1427 or (Escherichia_coli.CDS.1584 and Escherichia_coli.CDS.4075) or Escherichia_coli.CDS.1427

2. UDP-N-acetyl-D-mannosaminuronic acid transferase
   Undecaprenyl diphospho N-acetyl-glucosamine + UDP-N-acetyl-D-mannosaminouronate ⇌ UDP + Undecaprenyl-diphospho-N-acetylglucosamine-N-acetylmannosaminuronate  (cytosol)
   Genes: Escherichia_coli.CDS.2436

3. 3-hydroxyacyl-[acyl-carrier-protein] dehydratase (n-C4:0), EC 4.2.1.58
   (R)-3-Hydroxyacyl-[acyl-carrier protein] ⇌ H2O + But-2-enoyl-[acyl-carrier protein]  (cytosol)
   Genes: Escherichia_coli.CDS.3902

4. palmitate-[acyl-carrier-protein] ligase, EC 6.2.1.20
   ATP + Palmitate + ACP → PPi + AMP + 2 H+ + Palmitoyl-ACP  (cytosol)
   Genes: Escherichia_coli.CDS.1427 or Escherichia_coli.CDS.1427

5. acyl-[acyl-carrier-protein] synthetase  (n-C8:0), EC 6.2.1.20, 6.2.1.47
   ATP + octanoate + ACP → PPi + AMP + H+ + Octanoyl-ACP  (cytosol)
   Genes: Escherichia_coli.CDS.1427 or Escherichia_coli.CDS.1427

6. 3-hydroxyacyl-[acyl-carrier-protein] dehydratase (n-C12:1), EC 4.2.1.61
   (R)-3-hydroxy-cis-dodec-5-enoyl-[acyl-carrier protein] ⇌ H2O + trans-3-cis-5-dodecenoyl-[acyl-carrier protein]  (cytosol)
   Genes: Escherichia_coli.CDS.3902 or Escherichia_coli.CDS.3324

7. 3-hydroxyacyl-[acyl-carrier-protein] dehydratase (n-C18:1), EC 4.2.1.61
   (R)-3-hydroxy-cis-vacc-11-enoyl-[acyl-carrier protein] ⇌ H2O + trans-3-cis-11-vacceoyl-[acyl-carrier protein]  (cytosol)
   Genes: Escherichia_coli.CDS.3902

8. GDP-mannose mannosyl hydrolase
   H2O + GDP-mannose ⇌ GDP + D-Mannose  (cytosol)
   Genes: Escherichia_coli.CDS.656

9. fatty-acid-CoA thioesterase (tetradecenoate)
   H2O + Tetradecenoyl-CoA → CoA + 2 H+ + tetradecenoate  (cytosol)
   Genes: Escherichia_coli.CDS.3577

10. acyl-[acyl-carrier-protein] synthetase  (n-C14:1), EC 6.2.1.20
   ATP + ACP + tetradecenoate → PPi + AMP + 2 H+ + Tetradecenoyl-ACP  (cytosol)
   Genes: Escherichia_coli.CDS.1584 and Escherichia_coli.CDS.4075

11. 3-hydroxyacyl-[acyl-carrier-protein] dehydratase (n-C16:1), EC 4.2.1.61
   (R)-3-hydroxy-cis-palm-9-eoyl-[acyl-carrier protein] ⇌ H2O + trans-3-cis-9-palmitoleoyl-[acyl-carrier protein]  (cytosol)
   Genes: Escherichia_coli.CDS.3902

12. laurate-[acyl-carrier-protein] ligase, EC 6.2.1.20
   ATP + ddca + ACP → PPi + AMP + H+ + Dodecanoyl-ACP  (cytosol)
   Genes: (Escherichia_coli.CDS.1584 and Escherichia_coli.CDS.4075) or Escherichia_coli.CDS.1427 or Escherichia_coli.CDS.1427

13. 3-hydroxyacyl-[acyl-carrier-protein] dehydratase (n-C18:0), EC 4.2.1.61
   R-3-Hydroxyoctadecanoyl-acyl-carrierprotein- ⇌ H2O + trans-octadec-2-enoyl-[acyl-carrier protein]  (cytosol)
   Genes: Escherichia_coli.CDS.3324

14. enoyl-[acyl-carrier-protein] reductase (NADH) (n-C18:0), EC 1.3.1.9
   NADH + H+ + trans-octadec-2-enoyl-[acyl-carrier protein] ⇌ NAD + Octadecanoyl-ACP  (cytosol)
   Genes: Escherichia_coli.CDS.4352

15. 3-hydroxyacyl-[acyl-carrier-protein] dehydratase (n-C14:1), EC 4.2.1.61
   (R)-3-hydroxy-cis-myristol-7-eoyl-[acyl-carrier protein] ⇌ H2O + trans-3-cis-7-myristoleoyl-[acyl-carrier protein]  (cytosol)
   Genes: Escherichia_coli.CDS.3324 or Escherichia_coli.CDS.3902

Genes: Escherichia_coli.CDS.1427, Escherichia_coli.CDS.1584, Escherichia_coli.CDS.4075, Escherichia_coli.CDS.2436, Escherichia_coli.CDS.3902, Escherichia_coli.CDS.3324, Escherichia_coli.CDS.656, Escherichia_coli.CDS.3577, Escherichia_coli.CDS.4352